Path2Models BMID000000140693: Carbon fixation in photosynthetic organisms
Organism: Roseiflexus sp. (strain RS-1)
19 reactions and 36 genes.
The model assigns no subsystems; reactions are grouped by the KEGG pathway of their KEGG reaction, so a group may be only a fragment of its pathway. Arrows are two-way because the pipeline did not curate directions.

reaction | equation | compartment | EC | gene rule | PMID
D-fructose-1,6-bisphosphate D-glyceraldehyde-3-phosphate-lyase (glycerone-phosphate-forming) | D-fructofuranose 1,6-bisphosphate(4-) ⇌ D-glyceraldehyde 3-phosphate + glycerone phosphate | intracellular | 4.1.2.13 | RoseRS_2049 | -
D-glyceraldehyde-3-phosphate:NAD+ oxidoreductase (phosphorylating) | H(+) + NADH(2-) + 3-phosphonato-D-glyceroyl phosphate(4-) ⇌ D-glyceraldehyde 3-phosphate + NAD(+) + phosphate | intracellular | 1.2.1.12, 1.2.1.13, 1.2.1.59 | RoseRS_0387 or RoseRS_1226 or RoseRS_1851 or MetaCyc_GH5Z_389_MONOMER or MetaCyc_GH5Z_1245_MONOMER or MetaCyc_GH5Z_1878_MONOMER | -
D-glyceraldehyde-3-phosphate aldose-ketose-isomerase | glycerone phosphate ⇌ D-glyceraldehyde 3-phosphate | intracellular | 5.3.1.1 | RoseRS_3813 or MetaCyc_GH5Z_3862_MONOMER | -
Sedoheptulose-7-phosphate:D-glyceraldehyde-3-phosphate glycolaldehyde transferase | sedoheptulose 7-phosphate(2-) + D-glyceraldehyde 3-phosphate ⇌ D-xylulose 5-phosphate(2-) + D-ribose 5-phosphate | intracellular | 2.2.1.1 | RoseRS_4614 or MetaCyc_GH5Z_4668_MONOMER | -
D-ribose-5-phosphate aldose-ketose-isomerase | D-ribulose 5-phosphate(2-) ⇌ D-ribose 5-phosphate | intracellular | 5.3.1.20, 5.3.1.6 | RoseRS_2910 or MetaCyc_GH5Z_2946_MONOMER | -
D-Ribulose-5-phosphate 3-epimerase | D-xylulose 5-phosphate(2-) ⇌ D-ribulose 5-phosphate(2-) | intracellular | 5.1.3.1 | RoseRS_1777 or MetaCyc_GH5Z_1803_MONOMER | -
D-Fructose 6-phosphate:D-glyceraldehyde-3-phosphate glycolaldehyde transferase | D-xylulose 5-phosphate(2-) + D-erythrose 4-phosphate(2-) ⇌ D-glyceraldehyde 3-phosphate + beta-D-fructofuranose 6-phosphate(2-) | intracellular | 2.2.1.1 | RoseRS_4614 or MetaCyc_GH5Z_4668_MONOMER | -
D-glyceraldehyde-3-phosphate:NADP+ oxidoreductase (phosphorylating) | H(+) + 3-phosphonato-D-glyceroyl phosphate(4-) + NADPH ⇌ NADP(+) + D-glyceraldehyde 3-phosphate + phosphate | intracellular | 1.2.1.13, 1.2.1.59 | RoseRS_0387 or RoseRS_1226 or RoseRS_1851 | -
(S)-malate:NADP+ oxidoreductase | H(+) + oxaloacetate + NADPH ⇌ NADP(+) + (S)-malate | intracellular | 1.1.1.299, 1.1.1.82 | RoseRS_0253 | -
(S)-malate:NAD+ oxidoreductase | H(+) + NADH(2-) + oxaloacetate ⇌ NAD(+) + (S)-malate | intracellular | 1.1.1.299, 1.1.1.37, 1.1.1.38 | RoseRS_0253 or MetaCyc_GH5Z_703_MONOMER | -
(S)-malate:NAD+ oxidoreductase (decarboxylating) | NAD(+) + (S)-malate ⇌ NADH(2-) + CO(2) + pyruvate | intracellular | 1.1.1.38, 1.1.1.39, 1.1.1.40, 4.1.1.3 | RoseRS_2286 or RoseRS_3704 or MetaCyc_GH5Z_2320_MONOMER | -
phosphate:oxaloacetate carboxy-lyase (adding phosphate;phosphoenolpyruvate-forming) | H(+) + oxaloacetate + phosphate ⇌ CO(2) + H2O + phosphoenolpyruvate | intracellular | 4.1.1.31 | RoseRS_2753 or RoseRS_3110 or RoseRS_2496 | -
ATP:oxaloacetate carboxy-lyase (transphosphorylating;phosphoenolpyruvate-forming) | CO(2) + ADP + phosphoenolpyruvate ⇌ ATP + oxaloacetate | intracellular | 4.1.1.49 | RoseRS_2496 or RoseRS_2753 or RoseRS_3110 | -
(S)-Malate:NADP+ oxidoreductase(oxaloacetate-decarboxylating) | CO(2) + pyruvate + NADPH ⇌ NADP(+) + (S)-malate | intracellular | 1.1.1.38, 1.1.1.39, 1.1.1.40, 4.1.1.3 | MetaCyc_GH5Z_3750_MONOMER | -
ATP:pyruvate,phosphate phosphotransferase | pyruvate + ATP + phosphate ⇌ H(+) + diphosphate(3-) + AMP + phosphoenolpyruvate | intracellular | 2.7.9.1 | RoseRS_1064 or MetaCyc_GH5Z_1077_MONOMER | -
L-Alanine:2-oxoglutarate aminotransferase | pyruvate + L-glutamate ⇌ 2-oxoglutarate + L-alanine zwitterion | intracellular | 2.6.1.2 | RoseRS_0909 | -
D-Fructose-1,6-bisphosphate 1-phosphohydrolase | H2O + D-fructofuranose 1,6-bisphosphate(4-) ⇌ beta-D-fructofuranose 6-phosphate(2-) + phosphate | intracellular | 3.1.3.11 | RoseRS_2049 or RoseRS_4129 or RoseRS_4187 or RoseRS_1829 or RoseRS_1831 or RoseRS_2734 or MetaCyc_GH5Z_4181_MONOMER or MetaCyc_GH5Z_4239_MONOMER | -
Sedoheptulose 1,7-bisphosphate D-glyceraldehyde-3-phosphate-lyase | D-erythrose 4-phosphate(2-) + glycerone phosphate ⇌ sedoheptulose 1,7-bisphosphate(4-) | intracellular | 4.1.2.-, 4.1.2.13 | RoseRS_2049 | -
ATP:3-phospho-D-glycerate 1-phosphotransferase | 3-phosphonato-D-glyceroyl phosphate(4-) + ADP ⇌ 3-phospho-D-glycerate + ATP | intracellular | 2.7.2.3 | RoseRS_1473 or MetaCyc_GH5Z_1495_MONOMER | -

Genes: RoseRS_2049, RoseRS_0387, RoseRS_1226, RoseRS_1851, MetaCyc_GH5Z_389_MONOMER, MetaCyc_GH5Z_1245_MONOMER, MetaCyc_GH5Z_1878_MONOMER, RoseRS_3813, MetaCyc_GH5Z_3862_MONOMER, RoseRS_4129, RoseRS_4187, RoseRS_1829, RoseRS_1831, RoseRS_2734, MetaCyc_GH5Z_4181_MONOMER, MetaCyc_GH5Z_4239_MONOMER, RoseRS_1473, MetaCyc_GH5Z_1495_MONOMER, RoseRS_0253, MetaCyc_GH5Z_703_MONOMER, RoseRS_4614, MetaCyc_GH5Z_4668_MONOMER, RoseRS_2910, MetaCyc_GH5Z_2946_MONOMER, RoseRS_1777, MetaCyc_GH5Z_1803_MONOMER, RoseRS_2753, RoseRS_3110, RoseRS_2496, RoseRS_1064, MetaCyc_GH5Z_1077_MONOMER, RoseRS_2286, RoseRS_3704, MetaCyc_GH5Z_2320_MONOMER, RoseRS_0909, MetaCyc_GH5Z_3750_MONOMER